# Cardiolipin Biosynthesis CL(18:0/18:4(6Z,9Z,12Z,15Z)/18:4(6Z,9Z,12Z,15Z)/22:5(4Z,7Z,10Z,13Z,16Z)) (SMP0212888)

Organism: Homo sapiens
Category: Metabolite Pathway / Metabolic

## Reactions among these elements
1. Dihydroxyacetone phosphate + NADH => Glycerol 3-phosphate + NAD; catalyst: Glycerol-3-phosphate dehydrogenase [NAD(+)], cytoplasmic (GPD1)
2. LysoPA(18:0/0:0) + Stearidonoyl-CoA => Coenzyme A + PA(18:0/18:4(6Z,9Z,12Z,15Z)); catalyst: 1-Acyl-sn-glycerol-3-phosphate acyltransferase epsilon

## Proteins
Glycerol-3-phosphate dehydrogenase [NAD(+)], cytoplasmic (GPD1, P21695); 1-Acyl-sn-glycerol-3-phosphate acyltransferase epsilon (AGPAT5, Q9NUQ2); Phosphatidate cytidylyltransferase 2 (CDS2, O95674); CDP-diacylglycerol--glycerol-3-phosphate 3-phosphatidyltransferase, mitochondrial (PGS1, Q32NB8); Phosphatidylglycerophosphatase and protein-tyrosine phosphatase 1 (PTPMT1, Q8WUK0); Cardiolipin synthase (CRLS1, Q9UJA2); Glycerol-3-phosphate acyltransferase

## Genes in the diagram
GPAM

## Metabolites
Coenzyme A; Cytidine monophosphate; Cytidine triphosphate; Dihydroxyacetone phosphate; Glycerol 3-phosphate; Heptadecanoyl-CoA; Hydrogen Ion; LysoPA(18:0/0:0); NAD; NADH; PA(18:0/18:4(6Z,9Z,12Z,15Z)); PG(16:0/16:0); Phosphate; Pyrophosphate; Stearidonoyl-CoA; Water

## Description
Cardiolipin (CL) is an important component of the inner mitochondrial membrane where it constitutes about 20% of the total lipid composition. It is essential for the optimal function of numerous enzymes that are involved in mitochondrial energy metabolism (Wikipedia). Cardiolipin biosynthesis occurs mainly in the mitochondria, but there also exists an alternative synthesis route for CDP-diacylglycerol that takes place in the endoplasmic reticulum. This second route may supplement this pathway. All membrane-localized enzymes are coloured dark green in the image. First, dihydroxyacetone phosphate (or glycerone phosphate) from glycolysis is used by the cytosolic enzyme glycerol-3-phosphate dehydrogenase [NAD(+)] to synthesize sn-glycerol 3-phosphate. Second, the mitochondrial outer membrane enzyme glycerol-3-phosphate acyltransferase esterifies an acyl-group to the sn-1 position of sn-glycerol 3-phosphate to form 1-acyl-sn-glycerol 3-phosphate (lysophosphatidic acid or LPA). Third, the enzyme 1-acyl-sn-glycerol-3-phosphate acyltransferase converts LPA into phosphatidic acid (PA or 1,2-diacyl-sn-glycerol 3-phosphate) by esterifying an acyl-group to the sn-2 position of the glycerol backbone. PA is then transferred to the inner mitochondrial membrane to continue cardiolipin synthesis. Fourth, magnesium-dependent phosphatidate cytidylyltransferase catalyzes the conversion of PA into CDP-diacylglycerol. Fifth, CDP-diacylglycerol--glycerol-3-phosphate 3-phosphatidyltransferase synthesizes phosphatidylglycerophosphate (PGP). Sixth, phosphatidylglycerophosphatase and protein-tyrosine phosphatase dephosphorylates PGP to form phosphatidylglycerol (PG). Last, cardiolipin synthase catalyzes the synthesis of cardiolipin by transferring a phosphatidyl group from a second CDP-diacylglycerol to PG. It requires a divalent metal cation cofactor.

## References
PMID 16678169, PMID 21173190, PMID 22409430, PMID 18238778, PMID 16460752, PMID 24549054, PMID 7772607, PMID 14702039, PMID 17974005